One subsystem of Lactobacillus pentosus KCA1 (Tjmoutinho/Lactobacillus), a genome-scale metabolic model of Lactiplantibacillus pentosus KCA1: 3 reactions and 2 genes.
The model file names no subsystems; reactions are grouped by the subsystem or pathway that their identifiers have in BiGG, VMH, KEGG or MetaCyc, so a group may be only a fragment of its pathway.

1. GTP 7,8-8,9-dihydrolase, EC 3.5.4.16
   H2O + GTP → Formate + H+ + 7,8-Dihydroneopterin 3'-triphosphate  (cytosol)
   Genes: 1136177_._4_._peg_._2675 or 1136177_._4_._peg_._2781

2. 1,4-dihydroxy-2-naphthoate octaprenyltransferase, EC 2.5.1.74
   1-4-Dihydroxy-2-naphthoate + Farnesylfarnesylgeraniol → CO2 + PPi + 2-Demethylmenaquinol 8  (cytosol)

3. S-adenosylmethione:2-demthylmenaquinole methyltransferase (menaquinone 8), EC 2.1.1.163
   S-Adenosyl-L-methionine + 2-Demethylmenaquinol 8 → S-Adenosyl-homocysteine + H+ + Menaquinol 8  (cytosol)

Subsystem: superpathway of chorismate metabolism